One subsystem of AGORA2 Acinetobacter pittii ANC 4052, a genome-scale metabolic model of Acinetobacter pittii ANC 4052, version 2.01: 18 reactions and 24 genes.

- Aminoacetaldehyde + Water + Nicotinamide adenine dinucleotide <-> Glycine + 2 proton + Nicotinamide adenine dinucleotide - reduced in the cytosol. aldehyde dehydrogenase (aminoacetaldehyde, nad[c]) (EC 1.2.1.3), encoded by g.31207.CDS.3522 or g.31207.CDS.3141 or g.31207.CDS.925 or g.31207.CDS.2296 or g.31207.CDS.698.
- Acetate + ATP <-> Acetyl phosphate + ADP in the cytosol. acetate kinase (EC 2.7.2.1), encoded by g.31207.CDS.1521.
- Acetyl-CoA + hydrogenphosphate <-> Acetyl phosphate + Coenzyme A in the cytosol. phosphotransacetylase (EC 2.3.1.8), encoded by g.31207.CDS.1456.
- Carbon dioxide + Nicotinamide adenine dinucleotide - reduced + Succinyl-CoA -> 2-Oxoglutarate + Coenzyme A + Nicotinamide adenine dinucleotide in the cytosol. 2-Oxogluterate synthase (EC 1.2.4.2, 1.8.1.4, 2.3.1.61), encoded by 1217689.3.peg.107 or 1217689.3.peg.108 or 1217689.3.peg.109.
- D-Glyceraldehyde + proton + Nicotinamide adenine dinucleotide - reduced <-> Glycerol + Nicotinamide adenine dinucleotide in the cytosol. alcohol dehydrogenase (glycerol) (EC 1.1.1.1), encoded by g.31207.CDS.3238 or g.31207.CDS.3439 or g.31207.CDS.2074 or g.31207.CDS.32 or g.31207.CDS.692.
- 2 Ferricytochrome c + L-lactate -> 2 Ferrocytochrome C + 2 proton + Pyruvate in the cytosol. L-Lactate dehydrogenase, irreversible, encoded by g.31207.CDS.1747.
- D-lactate + Nicotinamide adenine dinucleotide <-> proton + Nicotinamide adenine dinucleotide - reduced + Pyruvate in the cytosol. D-Lactate Dehydrogenase (EC 1.1.1.28), encoded by g.31207.CDS.1123 or g.31207.CDS.1123.
- proton + Pyruvate -> Acetaldehyde + Carbon dioxide in the cytosol. pyruvate decarboxylase (EC 4.1.1.1), encoded by g.31207.CDS.3168 or g.31207.CDS.3168.
- Acetaldehyde + Coenzyme A + Nicotinamide adenine dinucleotide <-> Acetyl-CoA + proton + Nicotinamide adenine dinucleotide - reduced in the cytosol. acetaldehyde dehydrogenase (acetylating) (EC 1.2.1.10), no gene assigned.
- Acetyl-CoA + Carboxybiotin-carboxyl-carrier protein -> Holocarboxylase (biotin covalent bound to Lys residue of apoC) + Malonyl-CoA in the cytosol. Acetyl-CoA:carbon-dioxide ligase (ADP-forming) (EC 6.4.1.2), encoded by g.31207.CDS.1530 and g.31207.CDS.840.
- L-lactate + Ubiquinone-8 -> Pyruvate + Ubiquinol-8 in the cytosol. L-Lactate dehydrogenase (ubiquinone) (EC 1.1.2.3), encoded by g.31207.CDS.1747.
- L-lactate + Menaquinone 8 -> Menaquinol 8 + Pyruvate in the cytosol. L-Lactate dehydrogenase (menaquinone) (EC 1.1.2.3), encoded by g.31207.CDS.1747.
- L-malate + Nicotinamide adenine dinucleotide phosphate -> Carbon dioxide + Nicotinamide adenine dinucleotide phosphate - reduced + Pyruvate in the cytosol. Malic Enzyme (NADP) (EC 1.1.1.40), encoded by g.31207.CDS.2924.
- Carbon dioxide + Water + Phosphoenolpyruvate -> proton + Oxaloacetate + hydrogenphosphate in the cytosol. phosphoenolpyruvate carboxylase (EC 4.1.1.31), encoded by g.31207.CDS.799.
- 2 Ferricytochrome c + D-lactate -> 2 Ferrocytochrome C + 2 proton + Pyruvate in the cytosol. D-Lactate dehydrogenase irreversible (EC 1.1.2.4, 1.1.2.5), encoded by g.31207.CDS.1123.
- Water + (R)-S-lactoylglutathionate(1-) -> Reduced glutathione + proton + D-lactate in the cytosol. Hydroxyacylglutathione Hydrolase (EC 3.1.2.6), encoded by g.31207.CDS.3460.
- Reduced glutathione + methylglyoxal -> (R)-S-lactoylglutathionate(1-) in the cytosol. Lactoylglutathione Lyase (EC 4.4.1.5), encoded by g.31207.CDS.3372.
- D-lactate + Ubiquinone-8 -> Pyruvate + Ubiquinol-8 in the cytosol. D-lactate dehydrogenase (EC 1.1.2.4), encoded by g.31207.CDS.1123.

Subsystem: Pyruvate metabolism